One subsystem of Path2Models BMID000000141506, a genome-scale metabolic model of Prochlorococcus marinus (strain NATL1A): 62 reactions and 47 genes.
The model assigns no subsystems; reactions are grouped by the KEGG pathway of their KEGG reaction, so a group may be only a fragment of its pathway. Arrows are two-way because the pipeline did not curate directions.

1. 15,16-dihydrobiliverdin:ferredoxin oxidoreductase, EC 1.3.7.2
   reduced ferredoxin + biliverdin(2-) ⇌ oxidized ferredoxin + 15,16-dihydrobiliverdin  (intracellular)
   Genes: NATL1_20431
   KEGG R05818

2. (3Z)-phycoerythrobilin:ferredoxin oxidoreductase, EC 1.3.7.3
   reduced ferredoxin + 15,16-dihydrobiliverdin ⇌ oxidized ferredoxin + (3Z)-Phycoerythrobilin  (intracellular)
   Genes: NATL1_20421
   KEGG R05819

3. (3Z)-phycocyanobilin:ferredoxin oxidoreductase, EC 1.3.7.5
   reduced ferredoxin + biliverdin(2-) ⇌ oxidized ferredoxin + (3Z)-Phycocyanobilin  (intracellular)
   Genes: NATL1_07831
   KEGG R05817

4. ATP-dependent ferredoxin:protochlorophyllide-a 7,8-oxidoreductase, EC 1.3.7.7
   reduced ferredoxin + 2 ATP + chlorophyllide a ⇌ oxidized ferredoxin + 2 ADP + 2 phosphate + monovinyl protochlorophyllide a  (intracellular)
   Genes: NATL1_05971 or NATL1_05981 or NATL1_05991 or NATL1_05961 or NATL1_06971 or NATL1_15671
   KEGG R06282

5. Chlorophyllide-a:NADP+ 7,8-oxidoreductase, EC 1.3.1.33
   H(+) + NADPH + monovinyl protochlorophyllide a ⇌ NADP(+) + chlorophyllide a  (intracellular)
   Genes: NATL1_05961 or NATL1_06971 or NATL1_15671 or NATL1_05971 or NATL1_05981 or NATL1_05991
   KEGG R03845

6. chlorophyllide-a:phytyl-diphosphate phytyltransferase, EC 2.5.1.62, 3.1.1.14
   H(+) + diphosphate(3-) + chlorophyll a ⇌ H(+) + chlorophyllide a + Phytyl diphosphate  (intracellular)
   Genes: NATL1_04811
   KEGG R06284

7. chlorophyll chlorophyllidohydrolase, EC 3.1.1.14
   H2O + chlorophyll a ⇌ H(+) + phytol + chlorophyllide a  (intracellular)
   Genes: NATL1_04811
   KEGG R05618

8. chlorophyll chlorophyllidohydrolase, EC 3.1.1.14
   H(+) + phytol + chlorophyllide b ⇌ chlorophyll b + H2O  (intracellular)
   Genes: NATL1_04811
   KEGG R09068

9. chlorophyllide-b:phytyl-diphosphate phytyltransferase, EC 2.5.1.-, 2.5.1.62
   H(+) + chlorophyll b + diphosphate(3-) ⇌ H(+) + Phytyl diphosphate + chlorophyllide b  (intracellular)
   Genes: NATL1_04811
   KEGG R09067

10. magnesium-protoporphyrin-IX 13-monomethyl ester,NADPH:oxygen oxidoreductase (hydroxylating), EC 1.14.13.81
   2 H2O + NADP(+) + divinyl protochlorophyllide a ⇌ H(+) + dioxygen + NADPH + 131-oxo-magnesium-protoporphyrin IX 13-monomethyl ester  (intracellular)
   Genes: NATL1_08941
   KEGG R06267

11. magnesium-protoporphyrin-IX 13-monomethyl ester,NADPH:oxygen oxidoreductase (hydroxylating), EC 1.14.13.81
   2 H2O + NADP(+) + 131-oxo-magnesium-protoporphyrin IX 13-monomethyl ester ⇌ H(+) + dioxygen + NADPH + 131-hydroxy-magnesium-protoporphyrin IX 13-monomethyl ester  (intracellular)
   Genes: NATL1_08941
   KEGG R06266

12. magnesium-protoporphyrin-IX 13-monomethyl ester,NADPH:oxygen oxidoreductase (hydroxylating), EC 1.14.13.81
   H2O + NADP(+) + 131-hydroxy-magnesium-protoporphyrin IX 13-monomethyl ester ⇌ H(+) + dioxygen + NADPH + magnesium-protoporphyrin IX 13-monomethyl ester  (intracellular)
   Genes: NATL1_08941
   KEGG R06265

13. S-adenosyl-L-methionine:magnesium-protoporphyrin-IX O-methyltransferase, EC 2.1.1.11
   S-adenosyl-L-homocysteine + magnesium-protoporphyrin IX 13-monomethyl ester ⇌ S-adenosyl-L-methionine + Mg-protoporphyrin  (intracellular)
   Genes: NATL1_02431
   KEGG R04237

14. coproporphyrinogen-III:S-adenosyl-L-methionine oxidoreductase(decarboxylating), EC 1.3.99.22
   2 CO(2) + 2 5'-deoxyadenosine + protoporphyrinogen(2-) + 2 L-methionine zwitterion ⇌ 2 S-adenosyl-L-methionine + coproporphyrinogen III(4-)  (intracellular)
   Genes: NATL1_17311 or NATL1_20281
   KEGG R06895

15. S-adenosyl-L-methionine:uroporphyrin-III C-methyltransferase, EC 2.1.1.107
   H(+) + 2 S-adenosyl-L-homocysteine + dihydrosirohydrochlorin ⇌ 2 S-adenosyl-L-methionine + uroporphyrinogen III(8-)  (intracellular)
   Genes: NATL1_21681
   KEGG R03194

16. S-adenosyl-L-methionine:cobalt-factor-II C20-methyltransferase, EC 2.1.1.151
   H(+) + S-adenosyl-L-homocysteine + cobalt-factor III ⇌ S-adenosyl-L-methionine + cobalt-sirohydrochlorin  (intracellular)
   Genes: NATL1_04401
   KEGG R05808

17. R05809, EC 2.1.1.131
   S-adenosyl-L-homocysteine + cobalt-precorrin 4 ⇌ S-adenosyl-L-methionine + cobalt-precorrin 3  (intracellular)
   Genes: NATL1_19561
   KEGG R05809

18. cobalt-precorrin-4 methyltransferase, EC 2.1.1.133
   H(+) + S-adenosyl-L-homocysteine + cobalt-precorrin 5 ⇌ S-adenosyl-L-methionine + cobalt-precorrin 4  (intracellular)
   Genes: NATL1_05141
   KEGG R05810

19. S-adenosyl-L-methionine:precorrin-4 C20-methyltransferase, EC 2.1.1.130
   H(+) + precorrin-3A(7-) + S-adenosyl-L-homocysteine ⇌ S-adenosyl-L-methionine + dihydrosirohydrochlorin  (intracellular)
   Genes: NATL1_04401
   KEGG R03948

20. S-adenosyl-L-methionine:precorrin-3B C17-methyltransferase, EC 2.1.1.131
   2 H(+) + precorrin-4(8-) + S-adenosyl-L-homocysteine ⇌ precorrin-3B(7-) + S-adenosyl-L-methionine  (intracellular)
   Genes: NATL1_19561
   KEGG R05180

21. S-adenosyl-L-methionine:precorrin-4 C11 methyltransferase, EC 2.1.1.133
   H(+) + precorrin-5(8-) + S-adenosyl-L-homocysteine ⇌ precorrin-4(8-) + S-adenosyl-L-methionine  (intracellular)
   Genes: NATL1_05141
   KEGG R05181

22. S-Adenosyl-L-methionine:1-precorrin-6Y C5,15-methyltransferase (C-12-decarboxylating), EC 2.1.1.132
   2 H(+) + CO(2) + precorrin-8X(7-) + 2 S-adenosyl-L-homocysteine ⇌ 2 S-adenosyl-L-methionine + precorrin-6B  (intracellular)
   Genes: NATL1_16871
   KEGG R05149

23. S-adenosyl-L-methionine:cobalt-precorrin-5B (C1)-methyltransferase, EC 2.1.1.195
   2 H(+) + S-adenosyl-L-homocysteine + cobalt-precorrin-6A ⇌ S-adenosyl-L-methionine + Cobalt-precorrin 5B  (intracellular)
   Genes: NATL1_00341
   KEGG R07773

24. cobalt-precorrin 5A acylhydrolase, EC 3.7.1.12
   H(+) + acetaldehyde + Cobalt-precorrin 5B ⇌ 2 H(+) + H2O + cobalt-precorrin 5  (intracellular)
   Genes: NATL1_19561
   KEGG R07772

25. precorrin-6Y:NADP+ oxidoreductase, EC 1.3.1.54
   H(+) + H(+) + precorrin-6A + NADPH ⇌ NADP(+) + precorrin-6B  (intracellular)
   Genes: NATL1_05611
   KEGG R05150

26. chlorophyllide-a:NADP+ 7,8-oxidoreductase, EC 1.3.1.33
   H(+) + NADPH + divinyl protochlorophyllide a ⇌ Divinyl chlorophyllide a + NADP(+)  (intracellular)
   Genes: NATL1_05961 or NATL1_06971 or NATL1_15671
   KEGG R06286

27. L-glutamate-semialdehyde: NADP+ oxidoreductase(L-glutamyl-tRNA(Glu)-forming), EC 1.2.1.70
   H(+) + NADPH + L-glutamyl-tRNA(Glu) ⇌ (S)-4-amino-5-oxopentanoic acid zwitterion + NADP(+) + tRNA(Glu)  (intracellular)
   Genes: NATL1_08061
   KEGG R04109

28. (S)-4-Amino-5-oxopentanoate 4,5-aminomutase, EC 5.4.3.8
   5-aminolevulinate ⇌ (S)-4-amino-5-oxopentanoic acid zwitterion  (intracellular)
   Genes: NATL1_05401
   KEGG R02272

29. R05812, EC 1.3.1.54
   H(+) + cobalt-precorrin-6A + NADPH ⇌ NADP(+) + cobalt-dihydro-precorrin 6  (intracellular)
   Genes: NATL1_05611
   KEGG R05812

30. R09058
   3 H(+) + H(+) + Geranylgeranyl diphosphate + 3 NADPH + Bacteriochlorophyllide a ⇌ diphosphate(3-) + bacteriochlorophyll a + 3 NADP(+)  (intracellular)
   Genes: NATL1_04811 or NATL1_07961
   KEGG R09058

31. R09057
   3 H(+) + Bacteriochlorophyllide b + Geranylgeranyl diphosphate + 3 NADPH ⇌ diphosphate(3-) + 3 NADP(+) + Bacterio-chlorophyll b  (intracellular)
   Genes: NATL1_04811 or NATL1_07961
   KEGG R09057

32. protoheme IX farnesyltransferase, EC 2.5.1.-
   H2O + heme b + Farnesyl diphosphate ⇌ diphosphate(3-) + ferroheme o  (intracellular)
   Genes: NATL1_05021
   KEGG R07411

33. R07412
   ferroheme o ⇌ heme a  (intracellular)
   Genes: NATL1_05011
   KEGG R07412

34. L-glutamate:tRNA(Glu) ligase (AMP-forming), EC 6.1.1.17, 6.1.1.24
   ATP + L-glutamate + tRNA(Glu) ⇌ diphosphate(3-) + AMP + L-glutamyl-tRNA(Glu)  (intracellular)
   Genes: NATL1_05291
   KEGG R05578

35. R05222, EC 2.7.7.62
   H(+) + GTP + adenosylcobinamide phosphate(1-) ⇌ diphosphate(3-) + adenosylcobinamide-GDP  (intracellular)
   Genes: NATL1_10181
   KEGG R05222

36. R05223, EC 2.7.8.26
   H(+) + GMP(3-) + adenosylcobalamin ⇌ adenosylcobinamide-GDP + alpha-ribazole  (intracellular)
   Genes: NATL1_03491
   KEGG R05223

37. sirohydrochlorin cobalt-lyase, EC 4.99.1.3
   H(+) + cobalt-sirohydrochlorin ⇌ Co(2+) + sirohydrochlorin  (intracellular)
   Genes: NATL1_07101
   KEGG R05807

38. hydrogenobyrinic-acid-a,c-diamide:cobalt cobalt-ligase (ADP-forming), EC 6.6.1.2
   H2O + ATP + Co(2+) + hydrogenobyrinate a,c-diamide ⇌ 3 H(+) + ADP + phosphate + cob(II)yrinic acid a,c diamide(4-)  (intracellular)
   Genes: NATL1_10041
   KEGG R05227

39. cobyrinate:L-glutamine amido-ligase (ADP-forming), EC 6.3.5.11
   2 H(+) + 2 ADP + 2 L-glutamate + 2 phosphate + cob(II)yrinic acid a,c diamide(4-) ⇌ cob(II)yrinate(6-) + 2 H2O + 2 ATP + 2 L-glutamine zwitterion  (intracellular)
   Genes: NATL1_15121
   KEGG R05815

40. R05814, EC 5.4.1.2
   cob(II)yrinate(6-) ⇌ cobalt-precorrin-8X  (intracellular)
   Genes: NATL1_21141
   KEGG R05814

41. R05224, EC 6.3.5.9
   2 H2O + 2 ATP + 2 L-glutamine zwitterion + hydrogenobyrinate ⇌ 2 H(+) + 2 ADP + 2 L-glutamate + 2 phosphate + hydrogenobyrinate a,c-diamide  (intracellular)
   Genes: NATL1_15121
   KEGG R05224

42. R05225, EC 6.3.5.10
   4 H(+) + 4 ADP + adenosylcobyrate + 4 L-glutamate + 4 phosphate ⇌ adenosylcob(III)yrinate a,c-diamide + 4 H2O + 4 ATP + 4 L-glutamine zwitterion  (intracellular)
   Genes: NATL1_16121
   KEGG R05225

43. ATP:cob(I)yrinic acid-a,c-diamide Cobeta-adenosyltransferase, EC 2.5.1.17
   H(+) + ATP + Cob(I)yrinate a,c diamide ⇌ adenosylcob(III)yrinate a,c-diamide + triphosphate(4-)  (intracellular)
   Genes: NATL1_03231 or NATL1_05801 or NATL1_20161
   KEGG R05220

44. ATP:cobinamide Cobeta-adenosyltransferase, EC 2.5.1.17
   H(+) + cob(I)inamide + ATP ⇌ triphosphate(4-) + adenosylcobinamide  (intracellular)
   Genes: NATL1_03231 or NATL1_05801 or NATL1_20161
   KEGG R07268

45. R05221, EC 2.7.1.156
   H(+) + ADP + adenosylcobinamide phosphate(1-) ⇌ ATP + adenosylcobinamide  (intracellular)
   Genes: NATL1_10181
   KEGG R05221

46. R06558, EC 2.7.1.156
   H(+) + GTP + adenosylcobinamide ⇌ H(+) + GDP(2-) + adenosylcobinamide phosphate(1-)  (intracellular)
   Genes: NATL1_10181
   KEGG R06558

47. adenosylcobyric acid:(R)-1-aminopropan-2-yl phosphate ligase, EC 6.3.1.10
   H(+) + ADP + adenosylcobinamide phosphate(1-) + phosphate ⇌ (R)-1-ammoniopropan-2-yl phosphate(1-) + ATP + adenosylcobyrate  (intracellular)
   Genes: NATL1_17371
   KEGG R06529

48. adenosylcobyric acid:(R)-1-aminopropan-2-ol ligase (ADP-forming), EC 6.3.1.10
   H(+) + adenosylcobinamide + ADP + phosphate ⇌ (2R)-2-hydroxypropylammonium + ATP + adenosylcobyrate  (intracellular)
   Genes: NATL1_17371
   KEGG R07302

49. adenosylcobinamide amidohydrolase, EC 3.5.1.90
   H2O + adenosylcobinamide ⇌ (2R)-2-hydroxypropylammonium + adenosylcobyrate  (intracellular)
   Genes: NATL1_17371
   KEGG R05226

50. Uroporphyrinogen-III carboxy-lyase, EC 4.1.1.37
   4 H(+) + uroporphyrinogen III(8-) ⇌ 4 CO(2) + coproporphyrinogen III(4-)  (intracellular)
   Genes: NATL1_06391
   KEGG R03197

51. Coproporphyrinogen:oxygen oxidoreductase(decarboxylating), EC 1.3.3.3
   2 H(+) + dioxygen + coproporphyrinogen III(4-) ⇌ 2 CO(2) + 2 H2O + protoporphyrinogen(2-)  (intracellular)
   Genes: NATL1_20281 or NATL1_17311
   KEGG R03220

52. Uroporphyrinogen I carboxy-lyase, EC 4.1.1.37
   4 H(+) + uroporphyrinogen I ⇌ 4 CO(2) + coproporphyrinogen I  (intracellular)
   Genes: NATL1_06391
   KEGG R04972

53. Hydroxymethylbilane hydro-lyase(cyclizing), EC 4.2.1.75
   H2O + uroporphyrinogen III(8-) ⇌ preuroporphyrinogen(8-)  (intracellular)
   Genes: NATL1_01871
   KEGG R03165

54. porphobilinogen:(4-[2-carboxyethyl]-3-[carboxymethyl]pyrrol-2-yl)methyltransferase (hydrolysing), EC 2.5.1.61, 4.2.1.24, 4.3.1.8
   H2O + 4 porphobilinogen(1-) ⇌ 4 NH4(+) + preuroporphyrinogen(8-)  (intracellular)
   Genes: NATL1_05521
   KEGG R00084

55. Magnesium-protoporphyrin IX chelatase, EC 6.6.1.1
   H2O + ATP + Mg(2+) + Protoporphyrin ⇌ 3 H(+) + ADP + phosphate + Mg-protoporphyrin  (intracellular)
   Genes: NATL1_03681 or NATL1_10621 or NATL1_15321
   KEGG R03877

56. R06268
   H2O + an oxidized electron acceptor + magnesium-protoporphyrin IX 13-monomethyl ester ⇌ AH2 + 131-hydroxy-magnesium-protoporphyrin IX 13-monomethyl ester  (intracellular)
   Genes: NATL1_08941
   KEGG R06268

57. R06269
   AH2 + 131-oxo-magnesium-protoporphyrin IX 13-monomethyl ester ⇌ an oxidized electron acceptor + 131-hydroxy-magnesium-protoporphyrin IX 13-monomethyl ester  (intracellular)
   Genes: NATL1_08941
   KEGG R06269

58. R06270
   AH2 + divinyl protochlorophyllide a ⇌ an oxidized electron acceptor + 131-oxo-magnesium-protoporphyrin IX 13-monomethyl ester  (intracellular)
   Genes: NATL1_08941
   KEGG R06270

59. Hemoglobin:oxygen oxidoreductase (alpha-methylene-oxydizing, hydroxylating), EC 1.14.99.3
   Fe(3+) + 3 H2O + carbon monoxide(1+) + biliverdin(2-) + FAD + globin ⇌ FADH2 + 3 dioxygen + hemoglobin  (intracellular)
   Genes: NATL1_20441
   KEGG R03683

60. protoheme ferro-lyase (protoporphyrin-forming), EC 4.99.1.1
   2 H(+) + heme b ⇌ Fe(2+) + Protoporphyrin  (intracellular)
   Genes: NATL1_05821
   KEGG R00310

61. 5-aminolevulinate hydro-lyase (adding 5-aminolevulinate and cyclizing; porphobilinogen-forming), EC 4.2.1.24
   H(+) + 2 H2O + porphobilinogen(1-) ⇌ 2 5-aminolevulinate  (intracellular)
   Genes: NATL1_02931
   KEGG R00036

62. Precorrin 8X 11,12-methylmutase, EC 5.4.1.2
   H(+) + precorrin-8X(7-) ⇌ hydrogenobyrinate  (intracellular)
   Genes: NATL1_21141
   KEGG R05177

Subsystem: Porphyrin and chlorophyll metabolism